One subsystem of AGORA2 Klebsiella pneumoniae subsp pneumoniae KPNIH22, a genome-scale metabolic model of Klebsiella pneumoniae subsp pneumoniae KPNIH22, version 2.01: 3 reactions and 11 genes.
Reactions are grouped by the subsystem they have in other AGORA2 strains.

1. geranyl-diphosphate diphosphate-lyase [(3R)-linalool-forming]
   Geranyl diphosphate + H2O <=> (3R)-Linalool + Diphosphate  (cytoplasm)
   Genes: WP_002898432.1 or KPNIH22_RS06570

2. geranial:NAD+ oxidoreductase
   H2O + NAD+ + trans-Citral <=> Geranic acid + 2 H+ + NADH  (cytoplasm)
   Genes: KPNIH22_RS12805 or WP_002905425.1 or WP_002920570.1 or WP_002913227.1 or KPNIH22_RS11055

3. 3-hydroxy-5-methylhex-4-enoyl-CoA:NAD+ oxidoreductase
   3-Hydroxy-5-methylhex-4-enoyl-CoA + NAD+ <=> 5-Methyl-3-oxo-4-hexenoyl-CoA + H+ + NADH  (cytoplasm)
   Genes: WP_071526697.1 or KPNIH22_RS08145 or KPNIH22_RS14380 or KPNIH22_RS27775

Genes: WP_002898432.1, KPNIH22_RS06570, KPNIH22_RS12805, WP_002905425.1, WP_002920570.1, WP_002913227.1, KPNIH22_RS11055, WP_071526697.1, KPNIH22_RS08145, KPNIH22_RS14380, KPNIH22_RS27775

Subsystem: Geraniol degradation